One subsystem of 1114_or_mb1_mdr_rdr_dp_mb2_lib_bz_fix (JorgeAEP/JorgeEspejel_MasterThesis), a genome-scale metabolic model of an organism or community that the file does not name: 3 reactions and 2 genes.
The model file names no subsystems; reactions are grouped by the subsystem or pathway that their identifiers have in BiGG, VMH, KEGG or MetaCyc, so a group may be only a fragment of its pathway.

1. 3 hydroxyisobutyrate dehydrogenase
   3-Hydroxy-2-methylpropanoate + NAD+ → 2-Methyl-3-oxopropanoate + H+ + NADH  (cytosol)
   Genes: OCMEHE_01584

2. L methionine S oxide reductase  trdrd, EC 1.8.4.13, 1.8.4.14
   L Methionine S oxide + Reduced thioredoxin → H2O + L-Methionine + Oxidized thioredoxin  (cytosol)
   Genes: OCMEHE_02138

3. L methionine S oxide reductase  H2O2
   Hydrogen peroxide + L-Methionine → H2O + L Methionine S oxide  (cytosol)
   Genes: OCMEHE_02138

Genes: OCMEHE_01584, OCMEHE_02138

Subsystem: Amino acids and related molecules